A KEGG organism pathway
Organism: Prochlorococcus marinus NATL2A (Prokaryotes > Bacteria > Cyanobacteriota > Prochlorococcus)
Genes are placed on KEGG's reference pathway by orthology. The organism may not use every step.

Genes:
PMN2A_0369: transcription-repair coupling factor [K03723; EC 5.6.2.4]
PMN2A_1323: Excinuclease ABC subunit A [K03701]
PMN2A_1247: Excinuclease ABC subunit B [K03702]
PMN2A_0328: Excinuclease ABC subunit C [K03703]
PMN2A_1669: ATP-dependent DNA helicase, Rep family [K03657; EC 5.6.2.4]
PMN2A_0424: NAD-dependent DNA ligase N-terminus protein [K01972; EC 6.5.1.2]
PMN2A_1279: NAD-dependent DNA ligase [K01972; EC 6.5.1.2]

The pathway described above: Nucleotide excision repair - Prochlorococcus marinus NATL2A
KEGG pathway pmn03420
Class: Genetic Information Processing > Replication and repair

Nucleotide excision repair (NER) is a mechanism to recognize and repair bulky DNA damage caused by compounds, environmental carcinogens, and exposure to UV-light. In humans hereditary defects in the NER pathway are linked to at least three diseases: xeroderma pigmentosum (XP), Cockayne syndrome (CS), and trichothiodystrophy (TTD). The repair of damaged DNA involves at least 30 polypeptides within two different sub-pathways of NER known as transcription-coupled repair (TCR-NER) and global genome repair (GGR-NER). TCR refers to the expedited repair of lesions located in the actively transcribed strand of genes by RNA polymerase II (RNAP II). In GGR-NER the first step of damage recognition involves XPC-hHR23B complex together with XPE complex (in prokaryotes, uvrAB complex). The following steps of GGR-NER and TCR-NER are similar.
